One subsystem of 34105.52 (emmamglass/PATHGENN), a genome-scale metabolic model of Streptobacillus moniliformis: 4 reactions and 5 genes.
The model file names no subsystems; reactions are grouped by the subsystem or pathway that their identifiers have in BiGG, VMH, KEGG or MetaCyc, so a group may be only a fragment of its pathway.
Gene identifiers with a prefix, such as sufl:FIL70_14010, appear to be sequence matches in KEGG and can belong to other species.

- o-Aminomuconate + H2O → 4-Oxalocrotonate + NH3 in the cytosol. 2-Aminomuconate Aminohydrolase (EC 3.5.99.5), encoded by sufl:FIL70_14010.
- Indole-3-acetamide + H2O → Indoleacetate + NH3 in the cytosol. Indole Acetamide Hydrolase (EC 3.5.1.4), encoded by smf:Smon_0612 or lagg:B0E33_10030.
- L-Kynurenine + NADPH + O2 + H+ → 3-Hydroxy-L-kynurenine + H2O + NADP in the cytosol. L-Kynurenine,NADPH:oxygen oxidoreductase (3-hydroxylating) (EC 1.14.13.9), encoded by kbs:EPA93_45815.
- Serotonin + Acetyl-CoA → N-Acetylserotonin + CoA + H+ in the cytosol. Acetyl-CoA:aralkylamine N-acetyltransferase (EC 2.3.1.87), encoded by sff:FOB90_08355.

Subsystem: Tryptophan metabolism